Pathway: Pentose phosphate pathway - Polaromonas sp. Pch-P
KEGG pathway poo00030
Organism: Polaromonas sp. Pch-P (Prokaryotes > Bacteria > Betaproteobacteria > Polaromonas)
Derived from the reference map by orthology, which does not show that the pathway is active here.
Class: Metabolism > Carbohydrate metabolism

Pentose phosphate pathway, non-oxidative phase, fructose-6P => ribose-5P (module M00007, complete in this genome)
(1) D-Fructose 6-phosphate + D-Glyceraldehyde 3-phosphate <=> D-Erythrose 4-phosphate + D-Xylulose 5-phosphate (R01067, EC 2.2.1.1). Catalysed by transketolase: tkt (F7R28_02305).
(2) D-Erythrose 4-phosphate + D-Fructose 6-phosphate <=> Sedoheptulose 7-phosphate + D-Glyceraldehyde 3-phosphate. Sedoheptulose 7-phosphate + D-Glyceraldehyde 3-phosphate <=> D-Erythrose 4-phosphate + D-Fructose 6-phosphate (R08575, EC 2.2.1.2). Catalysed by transaldolase: tal (F7R28_20530).
(3) Sedoheptulose 7-phosphate + D-Glyceraldehyde 3-phosphate <=> D-Ribose 5-phosphate + D-Xylulose 5-phosphate (R01641, EC 2.2.1.1). Catalysed by transketolase: tkt.
(4) D-Xylulose 5-phosphate <=> D-Ribulose 5-phosphate. D-Ribulose 5-phosphate <=> D-Xylulose 5-phosphate (R01529, EC 5.1.3.1). Catalysed by ribulose-phosphate 3-epimerase: F7R28_00945.
(5) D-Ribulose 5-phosphate <=> D-Ribose 5-phosphate. D-Ribose 5-phosphate <=> D-Ribulose 5-phosphate (R01056, EC 5.3.1.6). Catalysed by ribose 5-phosphate isomerase A: rpiA (F7R28_15375).

Pentose phosphate pathway (Pentose phosphate cycle) (module M00004, partly present)
(1) beta-D-Glucose 6-phosphate => D-Glucono-1,5-lactone 6-phosphate. beta-D-Glucose 6-phosphate + NADP+ <=> D-Glucono-1,5-lactone 6-phosphate + NADPH + H+ (R02736, EC 1.1.1.363, 1.1.1.49). Catalysed by glucose-6-phosphate 1-dehydrogenase: zwf (F7R28_20535). Alternatively: beta-D-Glucose 6-phosphate + NAD+ <=> D-Glucono-1,5-lactone 6-phosphate + NADH + H+ (R10907, EC 1.1.1.363). Catalysed by glucose-6-phosphate 1-dehydrogenase: zwf.
(2) D-Glucono-1,5-lactone 6-phosphate => 6-Phospho-D-gluconate. Reaction R02035. No gene is listed for this step.
(3) 6-Phospho-D-gluconate => D-Ribulose 5-phosphate. Reaction R01528 or R10221. No gene is listed for this step.
(4) D-Ribulose 5-phosphate <=> D-Xylulose 5-phosphate. Reaction R01529 (F7R28_00945), as in step 4 of module M00007.
(5) From the product of step 3: D-Ribulose 5-phosphate <=> D-Ribose 5-phosphate. Reaction R01056 (rpiA), as in step 5 of module M00007.
(6) D-Ribose 5-phosphate + D-Xylulose 5-phosphate <=> Sedoheptulose 7-phosphate + D-Glyceraldehyde 3-phosphate. Reaction R01641 (tkt), as in step 3 of module M00007.
(7) Sedoheptulose 7-phosphate + D-Glyceraldehyde 3-phosphate <=> D-Erythrose 4-phosphate + D-Fructose 6-phosphate. Reaction R08575 (tal), as in step 2 of module M00007.
(8) D-Erythrose 4-phosphate + D-Xylulose 5-phosphate <=> D-Fructose 6-phosphate + D-Glyceraldehyde 3-phosphate. Reaction R01067 (tkt), as in step 1 of module M00007.
(9) D-Fructose 6-phosphate <=> alpha-D-Glucose 6-phosphate. alpha-D-Glucose 6-phosphate <=> D-Fructose 6-phosphate (R13199, EC 5.3.1.9). Catalysed by glucose-6-phosphate isomerase: F7R28_20525.
(10) alpha-D-Glucose 6-phosphate <=> beta-D-Glucose 6-phosphate (R02739, EC 5.3.1.9). Catalysed by glucose-6-phosphate isomerase: F7R28_20525.

Entner-Doudoroff pathway, glucose-6P => glyceraldehyde-3P + pyruvate (module M00008, partly present)
(1) beta-D-Glucose 6-phosphate => D-Glucono-1,5-lactone 6-phosphate. Reaction R02736 (zwf), as in step 1 of module M00004.
(2) D-Glucono-1,5-lactone 6-phosphate => 6-Phospho-D-gluconate. Reaction R02035. No gene is listed for this step.
(3) 6-Phospho-D-gluconate => 2-Dehydro-3-deoxy-6-phospho-D-gluconate. 6-Phospho-D-gluconate <=> 2-Dehydro-3-deoxy-6-phospho-D-gluconate + H2O (R02036, EC 4.2.1.12). Catalysed by phosphogluconate dehydratase: F7R28_17950.
(4) 2-Dehydro-3-deoxy-6-phospho-D-gluconate <=> D-Glyceraldehyde 3-phosphate + Pyruvate (R05605, EC 4.1.2.14). Catalysed by 2-dehydro-3-deoxyphosphogluconate aldolase / (4S)-4-hydroxy-2-oxoglutarate aldolase: eda (F7R28_17945).

Further reactions
  D-Fructose 1,6-bisphosphate <=> D-Glyceraldehyde 3-phosphate. D-Fructose 1,6-bisphosphate <=> Glycerone phosphate + D-Glyceraldehyde 3-phosphate (R01068, EC 4.1.2.13). Catalysed by fructose-bisphosphate aldolase, class II: F7R28_01385.
  D-Ribose 5-phosphate <=> 5-Phospho-alpha-D-ribose 1-diphosphate. ATP + D-Ribose 5-phosphate <=> AMP + 5-Phospho-alpha-D-ribose 1-diphosphate (R01049, EC 2.7.6.1). Catalysed by ribose-phosphate pyrophosphokinase: prs (F7R28_07300).
  2-Dehydro-3-deoxy-D-gluconate => 2-Dehydro-3-deoxy-6-phospho-D-gluconate. ATP + 2-Dehydro-3-deoxy-D-gluconate <=> ADP + 2-Dehydro-3-deoxy-6-phospho-D-gluconate (R01541, EC 2.7.1.45). Catalysed by 2-dehydro-3-deoxygluconokinase: F7R28_17890.
  D-Fructose 1,6-bisphosphate => D-Fructose 6-phosphate. D-Fructose 1,6-bisphosphate + H2O <=> D-Fructose 6-phosphate + Orthophosphate (R00762, EC 3.1.3.11). Catalysed by fructose-1,6-bisphosphatase I: F7R28_08465.
  alpha-D-Glucose 6-phosphate <=> beta-D-Fructose 6-phosphate (R02740, EC 5.3.1.9). Catalysed by glucose-6-phosphate isomerase: F7R28_20525.
  D-Gluconic acid => 6-Phospho-D-gluconate. ATP + D-Gluconic acid <=> ADP + 6-Phospho-D-gluconate (R01737, EC 2.7.1.12). Catalysed by gluconokinase: F7R28_20940.
  D-Gluconic acid <=> 2-Keto-D-gluconic acid. D-Gluconic acid + NADP+ <=> 2-Keto-D-gluconic acid + NADPH + H+ (R01739, EC 1.1.1.215). Catalysed by glyoxylate/hydroxypyruvate/2-ketogluconate reductase: F7R28_15905.
  D-Glycerate => 2-Phospho-D-glycerate. D-Glycerate + ATP <=> 2-Phospho-D-glycerate + ADP (R08572, EC 2.7.1.165). Catalysed by glycerate 2-kinase: F7R28_08190.
  D-Ribose <=> D-Ribose 5-phosphate. ATP + D-Ribose <=> ADP + D-Ribose 5-phosphate (R01051, EC 2.7.1.15). Catalysed by ribokinase: F7R28_15280.
  beta-D-Glucose <=> D-Glucono-1,5-lactone. beta-D-Glucose + NAD+ <=> D-Glucono-1,5-lactone + NADH + H+ (R01520, EC 1.1.1.47). Catalysed by glucose 1-dehydrogenase: F7R28_17905.
  beta-D-Glucose <=> D-Glucono-1,5-lactone. beta-D-Glucose + NADP+ <=> D-Glucono-1,5-lactone + NADPH + H+ (R01521, EC 1.1.1.47). Catalysed by glucose 1-dehydrogenase: F7R28_17905.
  Deoxyribose <=> 2-Deoxy-D-ribose 5-phosphate. 2-Deoxy-D-ribose 5-phosphate + ADP <=> Deoxyribose + ATP (R02750, EC 2.7.1.15). Catalysed by ribokinase: F7R28_15280.
  D-Glucose => D-Glucono-1,5-lactone. D-Glucose + Ubiquinone <=> D-Glucono-1,5-lactone + Ubiquinol (R06620, EC 1.1.5.2). Catalysed by quinoprotein glucose dehydrogenase: F7R28_02205.

Modules complete in this genome
  PRPP biosynthesis, ribose-5P => PRPP (M00005)
  Pentose phosphate pathway, non-oxidative phase, fructose-6P => ribose-5P (M00007)
